One subsystem of 626940.1115 (emmamglass/ProbioticsAndWomensHealth), a genome-scale metabolic model of Phascolarctobacterium succinatutens: 3 reactions and 4 genes.
The model file names no subsystems; reactions are grouped by the subsystem or pathway that their identifiers have in BiGG, VMH, KEGG or MetaCyc, so a group may be only a fragment of its pathway.
Gene identifiers with a prefix, such as pfac:PFJ30894_01260, appear to be sequence matches in KEGG and can belong to other species.

reaction | equation | compartment | EC | gene rule | PMID
Acetate Kinase (Ec:2.7.2.1) | ATP + Acetate <=> Acetylphosphate + ADP | cytosol | 2.7.2.1, 2.7.2.15 | pfac:PFJ30894_01260 or achr:C2U31_11105 | -
Acetyl-Coa:Phosphate Acetyltransferase | Phosphate + Acetyl-CoA <=> CoA + Acetylphosphate | cytosol | 2.3.1.8 | pfac:PFJ30894_01667 | -
(5-L-Glutamyl)-Peptide:Taurine 5-Glutamyltransferase | (5-L-Glutamyl)-peptide + Taurine <=> 5-Glutamyl-taurine + Peptide | cytosol | 2.3.2.2 | afn:Acfer_2041 | -

Subsystem: Taurine and hypotaurine metabolism